One subsystem of blankName (saracardoso/Metabolic_Models), a genome-scale metabolic model of Homo sapiens: 16 reactions and 9 genes.

- H+ + lanosterol + NADPH → 24,25-dihydrolanosterol + NADP+ in the cytosol. MAR01535 (EC 1.3.1.72), encoded by DHCR24.
- 24,25-dihydrolanosterol + H+ + NADPH + O2 → 4,4-dimethyl-14alpha-hydroxymethyl-5alpha-cholesta-8-en-3beta-ol + H2O + NADP+ in the cytosol. MAR01536 (EC 1.14.13.70), encoded by CYP51A1.
- 4,4-dimethyl-14alpha-hydroxymethyl-5alpha-cholesta-8-en-3beta-ol + H+ + NADPH + O2 → 4,4-dimethyl-14alpha-formyl-5alpha-cholesta-8-en-3beta-ol + 2 H2O + NADP+ in the cytosol. MAR01538 (EC 1.14.13.70), encoded by CYP51A1.
- 4,4-dimethyl-14alpha-formyl-5alpha-cholesta-8-en-3beta-ol + NADPH + O2 → 4,4-dimethyl-5alpha-cholesta-8,14-dien-3-beta-ol + formate + H2O + NADP+ in the cytosol. MAR01539 (EC 1.14.13.70), encoded by CYP51A1.
- 4,4-dimethyl-5alpha-cholesta-8,14-dien-3-beta-ol + H+ + NADPH → 4,4-dimethyl-5alpha-cholesta-8-en-3-beta-ol + NADP+ in the cytosol. MAR01540 (EC 1.3.1.70), encoded by LBR or TM7SF2. PMID 11111101.
- 4,4-dimethyl-5alpha-cholesta-8-en-3-beta-ol + H+ + NADPH + O2 → 4alpha-hydroxymethyl-4beta-methyl-5alpha-cholesta-8-en-3beta-ol + H2O + NADP+ in the cytosol. MAR01543 (EC 1.14.13.72), encoded by MSMO1 or FAXDC2.
- 4alpha-hydroxymethyl-4beta-methyl-5alpha-cholesta-8-en-3beta-ol + H+ + NADPH + O2 → 4alpha-formyl-4beta-methyl-5alpha-cholesta-8-en-3beta-ol + 2 H2O + NADP+ in the cytosol. MAR01544 (EC 1.14.13.72), encoded by MSMO1 or FAXDC2.
- 4alpha-formyl-4beta-methyl-5alpha-cholesta-8-en-3beta-ol + H+ + NADPH + O2 → 4alpha-carboxy-4beta-methyl-5alpha-cholesta-8-en-3beta-ol + H2O + NADP+ in the cytosol. MAR01545 (EC 1.14.13.72), encoded by MSMO1 or FAXDC2.
- 4alpha-carboxy-4beta-methyl-5alpha-cholesta-8-en-3beta-ol + NADP+ → 4alpha-methyl-5alpha-cholesta-8-en-3-one + CO2 + H+ + NADPH in the cytosol. MAR01546 (EC 1.1.1.170), encoded by NSDHL.
- 4alpha-methyl-5alpha-cholesta-8-en-3-one + H+ + NADPH → 4alpha-methyl-cholesta-8-enol + NADP+ in the cytosol. MAR01547 (EC 1.1.1.270), encoded by HSD17B7.
- 4alpha-methyl-cholesta-8-enol + H+ + NADPH + O2 → 4alpha-hydroxymethyl-5alpha-cholesta-8-en-3beta-ol + H2O + NADP+ in the cytosol. MAR01548 (EC 1.14.13.72), encoded by MSMO1 or FAXDC2.
- 4alpha-hydroxymethyl-5alpha-cholesta-8-en-3beta-ol + H+ + NADPH + O2 → 4alpha-formyl-5alpha-cholesta-8-en-3beta-ol + 2 H2O + NADP+ in the cytosol. MAR01549 (EC 1.14.13.72), encoded by MSMO1 or FAXDC2.
- 4alpha-formyl-5alpha-cholesta-8-en-3beta-ol + H+ + NADPH + O2 → 4alpha-carboxy-5alpha-cholesta-8-en-3beta-ol + H2O + NADP+ in the cytosol. MAR01550 (EC 1.14.13.72), encoded by MSMO1 or FAXDC2.
- 4alpha-carboxy-5alpha-cholesta-8-en-3beta-ol + NADP+ → 5alpha-cholesta-8-en-3-one + CO2 + H+ + NADPH in the cytosol. MAR01551 (EC 1.1.1.170), encoded by NSDHL.
- 5alpha-cholesta-8-en-3-one + H+ + NADPH → cholestenol + NADP+ in the cytosol. MAR01552 (EC 1.1.1.270), encoded by HSD17B7.
- cholestenol → lathosterol in the cytosol. MAR01553 (EC 5.3.3.5), encoded by EBP. PMID 11111101, 12133002, 4475632, 5810070.

Genes: DHCR24, CYP51A1, LBR, TM7SF2, MSMO1, FAXDC2, NSDHL, HSD17B7, EBP

Subsystem: Cholesterol biosynthesis 3 (Kandustch-Russell pathway)